modelKMX_EST (edkerk/pcSecYeastSpecies): Reactions with no subsystem (part 95 of 107)
Organism: an organism or community that the file does not name
17129 reactions and 738 genes.

reaction | equation | compartment | EC | gene rule | PMID
r_KLMA_20650_peptide_translation | 701 ATP + 1402 H2O + 701 GTP + 18 Val-tRNA(Val) + 22 Ile-tRNA(Ile) + 36 Leu-tRNA(Leu) + 2 Trp-tRNA(Trp) + 15 Met-tRNA(Met) + 7 Cys-tRNA(Cys) + 5 His-tRNA(His) + 7 Tyr-tRNA(Tyr) + 20 Ala-tRNA(Ala) + 16 Asn-tRNA(Asn) + 16 Gln-tRNA(Gln) + 24 Gly-tRNA(Gly) + 26 Lys-tRNA(Lys) + 17 Phe-tRNA(Phe) + 12 Pro-tRNA(Pro) + 27 Ser-tRNA(Ser) + 21 Thr-tRNA(Thr) + 27 Asp-tRNA(Asp) + 8 s_0428 + 24 s_0748 -> 1402 H+ + 701 ADP + 1402 phosphate + 701 GDP + 18 tRNA(Val), cytoplasmic + 22 tRNA(Ile), cytoplasmic + 36 tRNA(Leu), cytoplasmic + 2 tRNA(Trp), cytoplasmic + 15 tRNA(Met), cytoplasmic + 7 tRNA(Cys), cytoplasmic + 5 tRNA(His), cytoplasmic + 7 tRNA(Tyr), cytoplasmic + 20 tRNA(Ala), cytoplasmic + 16 tRNA(Asn), cytoplasmic + 16 tRNA(Gln), cytoplasmic + 24 tRNA(Gly), cytoplasmic + 26 tRNA(Lys), cytoplasmic + 17 tRNA(Phe), cytoplasmic + 12 tRNA(Pro), cytoplasmic + 27 tRNA(Ser), cytoplasmic + 21 tRNA(Thr), cytoplasmic + 27 tRNA(Asp), cytoplasmic + 8 s_1583 + 24 s_1591 + KLMA 20650 peptide | cytoplasm | - | - | -
r_KLMA_20651_peptide_translation | 627 ATP + 1254 H2O + 627 GTP + 30 Val-tRNA(Val) + 9 Ile-tRNA(Ile) + 17 Leu-tRNA(Leu) + 3 Trp-tRNA(Trp) + 4 Met-tRNA(Met) + His-tRNA(His) + Tyr-tRNA(Tyr) + 13 Ala-tRNA(Ala) + 20 Asn-tRNA(Asn) + 15 Gln-tRNA(Gln) + 4 Gly-tRNA(Gly) + 37 Lys-tRNA(Lys) + 7 Phe-tRNA(Phe) + 12 Pro-tRNA(Pro) + 26 Ser-tRNA(Ser) + 24 Thr-tRNA(Thr) + 13 Asp-tRNA(Asp) + 7 s_0428 + 70 s_0748 -> 1254 H+ + 627 ADP + 1254 phosphate + 627 GDP + 30 tRNA(Val), cytoplasmic + 9 tRNA(Ile), cytoplasmic + 17 tRNA(Leu), cytoplasmic + 3 tRNA(Trp), cytoplasmic + 4 tRNA(Met), cytoplasmic + tRNA(His), cytoplasmic + tRNA(Tyr), cytoplasmic + 13 tRNA(Ala), cytoplasmic + 20 tRNA(Asn), cytoplasmic + 15 tRNA(Gln), cytoplasmic + 4 tRNA(Gly), cytoplasmic + 37 tRNA(Lys), cytoplasmic + 7 tRNA(Phe), cytoplasmic + 12 tRNA(Pro), cytoplasmic + 26 tRNA(Ser), cytoplasmic + 24 tRNA(Thr), cytoplasmic + 13 tRNA(Asp), cytoplasmic + 7 s_1583 + 70 s_1591 + KLMA 20651 peptide | cytoplasm | - | - | -
r_KLMA_20667_peptide_translation | 1105 ATP + 2210 H2O + 1105 GTP + 33 Val-tRNA(Val) + 25 Ile-tRNA(Ile) + 48 Leu-tRNA(Leu) + 12 Trp-tRNA(Trp) + 10 Met-tRNA(Met) + 15 Cys-tRNA(Cys) + 6 His-tRNA(His) + 18 Tyr-tRNA(Tyr) + 23 Ala-tRNA(Ala) + 38 Asn-tRNA(Asn) + 21 Gln-tRNA(Gln) + 24 Gly-tRNA(Gly) + 45 Lys-tRNA(Lys) + 40 Phe-tRNA(Phe) + 18 Pro-tRNA(Pro) + 42 Ser-tRNA(Ser) + 30 Thr-tRNA(Thr) + 42 Asp-tRNA(Asp) + 19 s_0428 + 43 s_0748 -> 2210 H+ + 1105 ADP + 2210 phosphate + 1105 GDP + 33 tRNA(Val), cytoplasmic + 25 tRNA(Ile), cytoplasmic + 48 tRNA(Leu), cytoplasmic + 12 tRNA(Trp), cytoplasmic + 10 tRNA(Met), cytoplasmic + 15 tRNA(Cys), cytoplasmic + 6 tRNA(His), cytoplasmic + 18 tRNA(Tyr), cytoplasmic + 23 tRNA(Ala), cytoplasmic + 38 tRNA(Asn), cytoplasmic + 21 tRNA(Gln), cytoplasmic + 24 tRNA(Gly), cytoplasmic + 45 tRNA(Lys), cytoplasmic + 40 tRNA(Phe), cytoplasmic + 18 tRNA(Pro), cytoplasmic + 42 tRNA(Ser), cytoplasmic + 30 tRNA(Thr), cytoplasmic + 42 tRNA(Asp), cytoplasmic + 19 s_1583 + 43 s_1591 + KLMA 20667 peptide | cytoplasm | - | - | -
r_KLMA_20714_peptide_translation | 1069 ATP + 2138 H2O + 1069 GTP + 30 Val-tRNA(Val) + 35 Ile-tRNA(Ile) + 32 Leu-tRNA(Leu) + 48 Met-tRNA(Met) + 4 Cys-tRNA(Cys) + 5 His-tRNA(His) + 6 Tyr-tRNA(Tyr) + 32 Ala-tRNA(Ala) + 26 Asn-tRNA(Asn) + 40 Gln-tRNA(Gln) + 46 Gly-tRNA(Gly) + 48 Lys-tRNA(Lys) + 24 Phe-tRNA(Phe) + 21 Pro-tRNA(Pro) + 39 Ser-tRNA(Ser) + 31 Thr-tRNA(Thr) + 24 Asp-tRNA(Asp) + 14 s_0428 + 29 s_0748 -> 2138 H+ + 1069 ADP + 2138 phosphate + 1069 GDP + 30 tRNA(Val), cytoplasmic + 35 tRNA(Ile), cytoplasmic + 32 tRNA(Leu), cytoplasmic + 48 tRNA(Met), cytoplasmic + 4 tRNA(Cys), cytoplasmic + 5 tRNA(His), cytoplasmic + 6 tRNA(Tyr), cytoplasmic + 32 tRNA(Ala), cytoplasmic + 26 tRNA(Asn), cytoplasmic + 40 tRNA(Gln), cytoplasmic + 46 tRNA(Gly), cytoplasmic + 48 tRNA(Lys), cytoplasmic + 24 tRNA(Phe), cytoplasmic + 21 tRNA(Pro), cytoplasmic + 39 tRNA(Ser), cytoplasmic + 31 tRNA(Thr), cytoplasmic + 24 tRNA(Asp), cytoplasmic + 14 s_1583 + 29 s_1591 + KLMA 20714 peptide | cytoplasm | - | - | -
r_KLMA_30033_peptide_translation | 2043 ATP + 4086 H2O + 2043 GTP + 72 Val-tRNA(Val) + 59 Ile-tRNA(Ile) + 99 Leu-tRNA(Leu) + 6 Trp-tRNA(Trp) + 13 Met-tRNA(Met) + 7 Cys-tRNA(Cys) + 17 His-tRNA(His) + 30 Tyr-tRNA(Tyr) + 59 Ala-tRNA(Ala) + 55 Asn-tRNA(Asn) + 43 Gln-tRNA(Gln) + 72 Gly-tRNA(Gly) + 78 Lys-tRNA(Lys) + 59 Phe-tRNA(Phe) + 54 Pro-tRNA(Pro) + 61 Ser-tRNA(Ser) + 54 Thr-tRNA(Thr) + 77 Asp-tRNA(Asp) + 31 s_0428 + 75 s_0748 -> 4086 H+ + 2043 ADP + 4086 phosphate + 2043 GDP + 72 tRNA(Val), cytoplasmic + 59 tRNA(Ile), cytoplasmic + 99 tRNA(Leu), cytoplasmic + 6 tRNA(Trp), cytoplasmic + 13 tRNA(Met), cytoplasmic + 7 tRNA(Cys), cytoplasmic + 17 tRNA(His), cytoplasmic + 30 tRNA(Tyr), cytoplasmic + 59 tRNA(Ala), cytoplasmic + 55 tRNA(Asn), cytoplasmic + 43 tRNA(Gln), cytoplasmic + 72 tRNA(Gly), cytoplasmic + 78 tRNA(Lys), cytoplasmic + 59 tRNA(Phe), cytoplasmic + 54 tRNA(Pro), cytoplasmic + 61 tRNA(Ser), cytoplasmic + 54 tRNA(Thr), cytoplasmic + 77 tRNA(Asp), cytoplasmic + 31 s_1583 + 75 s_1591 + KLMA 30033 peptide | cytoplasm | - | - | -
r_KLMA_30095_peptide_translation | 309 ATP + 618 H2O + 309 GTP + 13 Val-tRNA(Val) + Ile-tRNA(Ile) + 11 Leu-tRNA(Leu) + 6 Met-tRNA(Met) + His-tRNA(His) + 3 Tyr-tRNA(Tyr) + 13 Ala-tRNA(Ala) + 4 Asn-tRNA(Asn) + Gln-tRNA(Gln) + 19 Gly-tRNA(Gly) + 28 Lys-tRNA(Lys) + 4 Phe-tRNA(Phe) + 7 Pro-tRNA(Pro) + 15 Ser-tRNA(Ser) + 11 Thr-tRNA(Thr) + 5 Asp-tRNA(Asp) + 8 s_0428 + 4 s_0748 -> 618 H+ + 309 ADP + 618 phosphate + 309 GDP + 13 tRNA(Val), cytoplasmic + tRNA(Ile), cytoplasmic + 11 tRNA(Leu), cytoplasmic + 6 tRNA(Met), cytoplasmic + tRNA(His), cytoplasmic + 3 tRNA(Tyr), cytoplasmic + 13 tRNA(Ala), cytoplasmic + 4 tRNA(Asn), cytoplasmic + tRNA(Gln), cytoplasmic + 19 tRNA(Gly), cytoplasmic + 28 tRNA(Lys), cytoplasmic + 4 tRNA(Phe), cytoplasmic + 7 tRNA(Pro), cytoplasmic + 15 tRNA(Ser), cytoplasmic + 11 tRNA(Thr), cytoplasmic + 5 tRNA(Asp), cytoplasmic + 8 s_1583 + 4 s_1591 + KLMA 30095 peptide | cytoplasm | - | - | -
r_KLMA_30117_peptide_translation | 1417 ATP + 2834 H2O + 1417 GTP + 54 Val-tRNA(Val) + 53 Ile-tRNA(Ile) + 89 Leu-tRNA(Leu) + 4 Trp-tRNA(Trp) + 25 Met-tRNA(Met) + 12 Cys-tRNA(Cys) + 13 His-tRNA(His) + 16 Tyr-tRNA(Tyr) + 35 Ala-tRNA(Ala) + 48 Asn-tRNA(Asn) + 26 Gln-tRNA(Gln) + 18 Gly-tRNA(Gly) + 45 Lys-tRNA(Lys) + 25 Phe-tRNA(Phe) + 24 Pro-tRNA(Pro) + 60 Ser-tRNA(Ser) + 32 Thr-tRNA(Thr) + 54 Asp-tRNA(Asp) + 30 s_0428 + 45 s_0748 -> 2834 H+ + 1417 ADP + 2834 phosphate + 1417 GDP + 54 tRNA(Val), cytoplasmic + 53 tRNA(Ile), cytoplasmic + 89 tRNA(Leu), cytoplasmic + 4 tRNA(Trp), cytoplasmic + 25 tRNA(Met), cytoplasmic + 12 tRNA(Cys), cytoplasmic + 13 tRNA(His), cytoplasmic + 16 tRNA(Tyr), cytoplasmic + 35 tRNA(Ala), cytoplasmic + 48 tRNA(Asn), cytoplasmic + 26 tRNA(Gln), cytoplasmic + 18 tRNA(Gly), cytoplasmic + 45 tRNA(Lys), cytoplasmic + 25 tRNA(Phe), cytoplasmic + 24 tRNA(Pro), cytoplasmic + 60 tRNA(Ser), cytoplasmic + 32 tRNA(Thr), cytoplasmic + 54 tRNA(Asp), cytoplasmic + 30 s_1583 + 45 s_1591 + KLMA 30117 peptide | cytoplasm | - | - | -
r_KLMA_30127_peptide_translation | 431 ATP + 862 H2O + 431 GTP + 16 Val-tRNA(Val) + 16 Ile-tRNA(Ile) + 15 Leu-tRNA(Leu) + 2 Trp-tRNA(Trp) + 8 Met-tRNA(Met) + 3 Cys-tRNA(Cys) + His-tRNA(His) + 5 Tyr-tRNA(Tyr) + 13 Ala-tRNA(Ala) + 9 Asn-tRNA(Asn) + 6 Gln-tRNA(Gln) + 19 Gly-tRNA(Gly) + 18 Lys-tRNA(Lys) + 10 Phe-tRNA(Phe) + 2 Pro-tRNA(Pro) + 16 Ser-tRNA(Ser) + 17 Thr-tRNA(Thr) + 17 Asp-tRNA(Asp) + 10 s_0428 + 12 s_0748 -> 862 H+ + 431 ADP + 862 phosphate + 431 GDP + 16 tRNA(Val), cytoplasmic + 16 tRNA(Ile), cytoplasmic + 15 tRNA(Leu), cytoplasmic + 2 tRNA(Trp), cytoplasmic + 8 tRNA(Met), cytoplasmic + 3 tRNA(Cys), cytoplasmic + tRNA(His), cytoplasmic + 5 tRNA(Tyr), cytoplasmic + 13 tRNA(Ala), cytoplasmic + 9 tRNA(Asn), cytoplasmic + 6 tRNA(Gln), cytoplasmic + 19 tRNA(Gly), cytoplasmic + 18 tRNA(Lys), cytoplasmic + 10 tRNA(Phe), cytoplasmic + 2 tRNA(Pro), cytoplasmic + 16 tRNA(Ser), cytoplasmic + 17 tRNA(Thr), cytoplasmic + 17 tRNA(Asp), cytoplasmic + 10 s_1583 + 12 s_1591 + KLMA 30127 peptide | cytoplasm | - | - | -
r_KLMA_30141_peptide_translation | 401 ATP + 802 H2O + 401 GTP + 23 Val-tRNA(Val) + 6 Ile-tRNA(Ile) + 21 Leu-tRNA(Leu) + 2 Trp-tRNA(Trp) + 2 Met-tRNA(Met) + 3 Cys-tRNA(Cys) + 5 His-tRNA(His) + 10 Tyr-tRNA(Tyr) + 7 Ala-tRNA(Ala) + 12 Asn-tRNA(Asn) + 9 Gln-tRNA(Gln) + 11 Gly-tRNA(Gly) + 8 Lys-tRNA(Lys) + 15 Phe-tRNA(Phe) + 4 Pro-tRNA(Pro) + 12 Ser-tRNA(Ser) + 13 Thr-tRNA(Thr) + 13 Asp-tRNA(Asp) + 13 s_0428 + 11 s_0748 -> 802 H+ + 401 ADP + 802 phosphate + 401 GDP + 23 tRNA(Val), cytoplasmic + 6 tRNA(Ile), cytoplasmic + 21 tRNA(Leu), cytoplasmic + 2 tRNA(Trp), cytoplasmic + 2 tRNA(Met), cytoplasmic + 3 tRNA(Cys), cytoplasmic + 5 tRNA(His), cytoplasmic + 10 tRNA(Tyr), cytoplasmic + 7 tRNA(Ala), cytoplasmic + 12 tRNA(Asn), cytoplasmic + 9 tRNA(Gln), cytoplasmic + 11 tRNA(Gly), cytoplasmic + 8 tRNA(Lys), cytoplasmic + 15 tRNA(Phe), cytoplasmic + 4 tRNA(Pro), cytoplasmic + 12 tRNA(Ser), cytoplasmic + 13 tRNA(Thr), cytoplasmic + 13 tRNA(Asp), cytoplasmic + 13 s_1583 + 11 s_1591 + KLMA 30141 peptide | cytoplasm | - | - | -
r_KLMA_30171_peptide_translation | 1241 ATP + 2482 H2O + 1241 GTP + 29 Val-tRNA(Val) + 57 Ile-tRNA(Ile) + 69 Leu-tRNA(Leu) + 3 Trp-tRNA(Trp) + 13 Met-tRNA(Met) + 2 Cys-tRNA(Cys) + 11 His-tRNA(His) + 24 Tyr-tRNA(Tyr) + 20 Ala-tRNA(Ala) + 37 Asn-tRNA(Asn) + 35 Gln-tRNA(Gln) + 20 Gly-tRNA(Gly) + 52 Lys-tRNA(Lys) + 29 Phe-tRNA(Phe) + 25 Pro-tRNA(Pro) + 66 Ser-tRNA(Ser) + 25 Thr-tRNA(Thr) + 37 Asp-tRNA(Asp) + 27 s_0428 + 39 s_0748 -> 2482 H+ + 1241 ADP + 2482 phosphate + 1241 GDP + 29 tRNA(Val), cytoplasmic + 57 tRNA(Ile), cytoplasmic + 69 tRNA(Leu), cytoplasmic + 3 tRNA(Trp), cytoplasmic + 13 tRNA(Met), cytoplasmic + 2 tRNA(Cys), cytoplasmic + 11 tRNA(His), cytoplasmic + 24 tRNA(Tyr), cytoplasmic + 20 tRNA(Ala), cytoplasmic + 37 tRNA(Asn), cytoplasmic + 35 tRNA(Gln), cytoplasmic + 20 tRNA(Gly), cytoplasmic + 52 tRNA(Lys), cytoplasmic + 29 tRNA(Phe), cytoplasmic + 25 tRNA(Pro), cytoplasmic + 66 tRNA(Ser), cytoplasmic + 25 tRNA(Thr), cytoplasmic + 37 tRNA(Asp), cytoplasmic + 27 s_1583 + 39 s_1591 + KLMA 30171 peptide | cytoplasm | - | - | -
r_KLMA_30180_peptide_translation | 485 ATP + 970 H2O + 485 GTP + 9 Val-tRNA(Val) + 10 Ile-tRNA(Ile) + 17 Leu-tRNA(Leu) + 2 Trp-tRNA(Trp) + 3 Met-tRNA(Met) + 4 His-tRNA(His) + 3 Tyr-tRNA(Tyr) + 26 Ala-tRNA(Ala) + 12 Asn-tRNA(Asn) + 10 Gln-tRNA(Gln) + 13 Gly-tRNA(Gly) + 17 Lys-tRNA(Lys) + 9 Phe-tRNA(Phe) + 6 Pro-tRNA(Pro) + 18 Ser-tRNA(Ser) + 7 Thr-tRNA(Thr) + 26 Asp-tRNA(Asp) + 10 s_0428 + 40 s_0748 -> 970 H+ + 485 ADP + 970 phosphate + 485 GDP + 9 tRNA(Val), cytoplasmic + 10 tRNA(Ile), cytoplasmic + 17 tRNA(Leu), cytoplasmic + 2 tRNA(Trp), cytoplasmic + 3 tRNA(Met), cytoplasmic + 4 tRNA(His), cytoplasmic + 3 tRNA(Tyr), cytoplasmic + 26 tRNA(Ala), cytoplasmic + 12 tRNA(Asn), cytoplasmic + 10 tRNA(Gln), cytoplasmic + 13 tRNA(Gly), cytoplasmic + 17 tRNA(Lys), cytoplasmic + 9 tRNA(Phe), cytoplasmic + 6 tRNA(Pro), cytoplasmic + 18 tRNA(Ser), cytoplasmic + 7 tRNA(Thr), cytoplasmic + 26 tRNA(Asp), cytoplasmic + 10 s_1583 + 40 s_1591 + KLMA 30180 peptide | cytoplasm | - | - | -
r_KLMA_30206_peptide_translation | 377 ATP + 754 H2O + 377 GTP + 15 Val-tRNA(Val) + 16 Ile-tRNA(Ile) + 22 Leu-tRNA(Leu) + 2 Trp-tRNA(Trp) + 4 Met-tRNA(Met) + 2 Cys-tRNA(Cys) + His-tRNA(His) + 6 Tyr-tRNA(Tyr) + 8 Ala-tRNA(Ala) + 13 Asn-tRNA(Asn) + 13 Gln-tRNA(Gln) + 6 Gly-tRNA(Gly) + 7 Lys-tRNA(Lys) + 11 Phe-tRNA(Phe) + 4 Pro-tRNA(Pro) + 14 Ser-tRNA(Ser) + 11 Thr-tRNA(Thr) + 11 Asp-tRNA(Asp) + 6 s_0428 + 16 s_0748 -> 754 H+ + 377 ADP + 754 phosphate + 377 GDP + 15 tRNA(Val), cytoplasmic + 16 tRNA(Ile), cytoplasmic + 22 tRNA(Leu), cytoplasmic + 2 tRNA(Trp), cytoplasmic + 4 tRNA(Met), cytoplasmic + 2 tRNA(Cys), cytoplasmic + tRNA(His), cytoplasmic + 6 tRNA(Tyr), cytoplasmic + 8 tRNA(Ala), cytoplasmic + 13 tRNA(Asn), cytoplasmic + 13 tRNA(Gln), cytoplasmic + 6 tRNA(Gly), cytoplasmic + 7 tRNA(Lys), cytoplasmic + 11 tRNA(Phe), cytoplasmic + 4 tRNA(Pro), cytoplasmic + 14 tRNA(Ser), cytoplasmic + 11 tRNA(Thr), cytoplasmic + 11 tRNA(Asp), cytoplasmic + 6 s_1583 + 16 s_1591 + KLMA 30206 peptide | cytoplasm | - | - | -
r_KLMA_30210_peptide_translation | 3427 ATP + 6854 H2O + 3427 GTP + 85 Val-tRNA(Val) + 134 Ile-tRNA(Ile) + 162 Leu-tRNA(Leu) + 16 Trp-tRNA(Trp) + 42 Met-tRNA(Met) + 56 Cys-tRNA(Cys) + 56 His-tRNA(His) + 68 Tyr-tRNA(Tyr) + 57 Ala-tRNA(Ala) + 99 Asn-tRNA(Asn) + 68 Gln-tRNA(Gln) + 62 Gly-tRNA(Gly) + 107 Lys-tRNA(Lys) + 118 Phe-tRNA(Phe) + 58 Pro-tRNA(Pro) + 172 Ser-tRNA(Ser) + 92 Thr-tRNA(Thr) + 87 Asp-tRNA(Asp) + 75 s_0428 + 99 s_0748 -> 6854 H+ + 3427 ADP + 6854 phosphate + 3427 GDP + 85 tRNA(Val), cytoplasmic + 134 tRNA(Ile), cytoplasmic + 162 tRNA(Leu), cytoplasmic + 16 tRNA(Trp), cytoplasmic + 42 tRNA(Met), cytoplasmic + 56 tRNA(Cys), cytoplasmic + 56 tRNA(His), cytoplasmic + 68 tRNA(Tyr), cytoplasmic + 57 tRNA(Ala), cytoplasmic + 99 tRNA(Asn), cytoplasmic + 68 tRNA(Gln), cytoplasmic + 62 tRNA(Gly), cytoplasmic + 107 tRNA(Lys), cytoplasmic + 118 tRNA(Phe), cytoplasmic + 58 tRNA(Pro), cytoplasmic + 172 tRNA(Ser), cytoplasmic + 92 tRNA(Thr), cytoplasmic + 87 tRNA(Asp), cytoplasmic + 75 s_1583 + 99 s_1591 + KLMA 30210 peptide | cytoplasm | - | - | -
r_KLMA_30248_peptide_translation | 419 ATP + 838 H2O + 419 GTP + 14 Val-tRNA(Val) + 13 Ile-tRNA(Ile) + 21 Leu-tRNA(Leu) + 3 Trp-tRNA(Trp) + 6 Met-tRNA(Met) + 5 Cys-tRNA(Cys) + His-tRNA(His) + 6 Tyr-tRNA(Tyr) + 9 Ala-tRNA(Ala) + 14 Asn-tRNA(Asn) + 6 Gln-tRNA(Gln) + 10 Gly-tRNA(Gly) + 14 Lys-tRNA(Lys) + 11 Phe-tRNA(Phe) + 7 Pro-tRNA(Pro) + 22 Ser-tRNA(Ser) + 16 Thr-tRNA(Thr) + 12 Asp-tRNA(Asp) + 7 s_0428 + 12 s_0748 -> 838 H+ + 419 ADP + 838 phosphate + 419 GDP + 14 tRNA(Val), cytoplasmic + 13 tRNA(Ile), cytoplasmic + 21 tRNA(Leu), cytoplasmic + 3 tRNA(Trp), cytoplasmic + 6 tRNA(Met), cytoplasmic + 5 tRNA(Cys), cytoplasmic + tRNA(His), cytoplasmic + 6 tRNA(Tyr), cytoplasmic + 9 tRNA(Ala), cytoplasmic + 14 tRNA(Asn), cytoplasmic + 6 tRNA(Gln), cytoplasmic + 10 tRNA(Gly), cytoplasmic + 14 tRNA(Lys), cytoplasmic + 11 tRNA(Phe), cytoplasmic + 7 tRNA(Pro), cytoplasmic + 22 tRNA(Ser), cytoplasmic + 16 tRNA(Thr), cytoplasmic + 12 tRNA(Asp), cytoplasmic + 7 s_1583 + 12 s_1591 + KLMA 30248 peptide | cytoplasm | - | - | -
r_KLMA_30270_peptide_translation | 1337 ATP + 2674 H2O + 1337 GTP + 30 Val-tRNA(Val) + 40 Ile-tRNA(Ile) + 65 Leu-tRNA(Leu) + 7 Trp-tRNA(Trp) + 8 Met-tRNA(Met) + 3 Cys-tRNA(Cys) + 14 His-tRNA(His) + 12 Tyr-tRNA(Tyr) + 32 Ala-tRNA(Ala) + 48 Asn-tRNA(Asn) + 35 Gln-tRNA(Gln) + 29 Gly-tRNA(Gly) + 44 Lys-tRNA(Lys) + 23 Phe-tRNA(Phe) + 26 Pro-tRNA(Pro) + 68 Ser-tRNA(Ser) + 33 Thr-tRNA(Thr) + 47 Asp-tRNA(Asp) + 36 s_0428 + 68 s_0748 -> 2674 H+ + 1337 ADP + 2674 phosphate + 1337 GDP + 30 tRNA(Val), cytoplasmic + 40 tRNA(Ile), cytoplasmic + 65 tRNA(Leu), cytoplasmic + 7 tRNA(Trp), cytoplasmic + 8 tRNA(Met), cytoplasmic + 3 tRNA(Cys), cytoplasmic + 14 tRNA(His), cytoplasmic + 12 tRNA(Tyr), cytoplasmic + 32 tRNA(Ala), cytoplasmic + 48 tRNA(Asn), cytoplasmic + 35 tRNA(Gln), cytoplasmic + 29 tRNA(Gly), cytoplasmic + 44 tRNA(Lys), cytoplasmic + 23 tRNA(Phe), cytoplasmic + 26 tRNA(Pro), cytoplasmic + 68 tRNA(Ser), cytoplasmic + 33 tRNA(Thr), cytoplasmic + 47 tRNA(Asp), cytoplasmic + 36 s_1583 + 68 s_1591 + KLMA 30270 peptide | cytoplasm | - | - | -
r_KLMA_30340_peptide_translation | 1287 ATP + 2574 H2O + 1287 GTP + 30 Val-tRNA(Val) + 33 Ile-tRNA(Ile) + 56 Leu-tRNA(Leu) + 4 Trp-tRNA(Trp) + 14 Met-tRNA(Met) + 3 Cys-tRNA(Cys) + 15 His-tRNA(His) + 16 Tyr-tRNA(Tyr) + 28 Ala-tRNA(Ala) + 33 Asn-tRNA(Asn) + 25 Gln-tRNA(Gln) + 21 Gly-tRNA(Gly) + 66 Lys-tRNA(Lys) + 24 Phe-tRNA(Phe) + 47 Pro-tRNA(Pro) + 80 Ser-tRNA(Ser) + 38 Thr-tRNA(Thr) + 39 Asp-tRNA(Asp) + 18 s_0428 + 53 s_0748 -> 2574 H+ + 1287 ADP + 2574 phosphate + 1287 GDP + 30 tRNA(Val), cytoplasmic + 33 tRNA(Ile), cytoplasmic + 56 tRNA(Leu), cytoplasmic + 4 tRNA(Trp), cytoplasmic + 14 tRNA(Met), cytoplasmic + 3 tRNA(Cys), cytoplasmic + 15 tRNA(His), cytoplasmic + 16 tRNA(Tyr), cytoplasmic + 28 tRNA(Ala), cytoplasmic + 33 tRNA(Asn), cytoplasmic + 25 tRNA(Gln), cytoplasmic + 21 tRNA(Gly), cytoplasmic + 66 tRNA(Lys), cytoplasmic + 24 tRNA(Phe), cytoplasmic + 47 tRNA(Pro), cytoplasmic + 80 tRNA(Ser), cytoplasmic + 38 tRNA(Thr), cytoplasmic + 39 tRNA(Asp), cytoplasmic + 18 s_1583 + 53 s_1591 + KLMA 30340 peptide | cytoplasm | - | - | -
r_KLMA_30417_peptide_translation | 1221 ATP + 2442 H2O + 1221 GTP + 45 Val-tRNA(Val) + 26 Ile-tRNA(Ile) + 60 Leu-tRNA(Leu) + 5 Trp-tRNA(Trp) + 13 Met-tRNA(Met) + 4 Cys-tRNA(Cys) + 9 His-tRNA(His) + 14 Tyr-tRNA(Tyr) + 34 Ala-tRNA(Ala) + 46 Asn-tRNA(Asn) + 32 Gln-tRNA(Gln) + 36 Gly-tRNA(Gly) + 59 Lys-tRNA(Lys) + 29 Phe-tRNA(Phe) + 14 Pro-tRNA(Pro) + 67 Ser-tRNA(Ser) + 31 Thr-tRNA(Thr) + 37 Asp-tRNA(Asp) + 14 s_0428 + 35 s_0748 -> 2442 H+ + 1221 ADP + 2442 phosphate + 1221 GDP + 45 tRNA(Val), cytoplasmic + 26 tRNA(Ile), cytoplasmic + 60 tRNA(Leu), cytoplasmic + 5 tRNA(Trp), cytoplasmic + 13 tRNA(Met), cytoplasmic + 4 tRNA(Cys), cytoplasmic + 9 tRNA(His), cytoplasmic + 14 tRNA(Tyr), cytoplasmic + 34 tRNA(Ala), cytoplasmic + 46 tRNA(Asn), cytoplasmic + 32 tRNA(Gln), cytoplasmic + 36 tRNA(Gly), cytoplasmic + 59 tRNA(Lys), cytoplasmic + 29 tRNA(Phe), cytoplasmic + 14 tRNA(Pro), cytoplasmic + 67 tRNA(Ser), cytoplasmic + 31 tRNA(Thr), cytoplasmic + 37 tRNA(Asp), cytoplasmic + 14 s_1583 + 35 s_1591 + KLMA 30417 peptide | cytoplasm | - | - | -
r_KLMA_30428_peptide_translation | 1329 ATP + 2658 H2O + 1329 GTP + 41 Val-tRNA(Val) + 45 Ile-tRNA(Ile) + 58 Leu-tRNA(Leu) + 10 Trp-tRNA(Trp) + 18 Met-tRNA(Met) + 16 Cys-tRNA(Cys) + 11 His-tRNA(His) + 29 Tyr-tRNA(Tyr) + 34 Ala-tRNA(Ala) + 36 Asn-tRNA(Asn) + 14 Gln-tRNA(Gln) + 35 Gly-tRNA(Gly) + 50 Lys-tRNA(Lys) + 34 Phe-tRNA(Phe) + 31 Pro-tRNA(Pro) + 63 Ser-tRNA(Ser) + 37 Thr-tRNA(Thr) + 43 Asp-tRNA(Asp) + 27 s_0428 + 32 s_0748 -> 2658 H+ + 1329 ADP + 2658 phosphate + 1329 GDP + 41 tRNA(Val), cytoplasmic + 45 tRNA(Ile), cytoplasmic + 58 tRNA(Leu), cytoplasmic + 10 tRNA(Trp), cytoplasmic + 18 tRNA(Met), cytoplasmic + 16 tRNA(Cys), cytoplasmic + 11 tRNA(His), cytoplasmic + 29 tRNA(Tyr), cytoplasmic + 34 tRNA(Ala), cytoplasmic + 36 tRNA(Asn), cytoplasmic + 14 tRNA(Gln), cytoplasmic + 35 tRNA(Gly), cytoplasmic + 50 tRNA(Lys), cytoplasmic + 34 tRNA(Phe), cytoplasmic + 31 tRNA(Pro), cytoplasmic + 63 tRNA(Ser), cytoplasmic + 37 tRNA(Thr), cytoplasmic + 43 tRNA(Asp), cytoplasmic + 27 s_1583 + 32 s_1591 + KLMA 30428 peptide | cytoplasm | - | - | -
r_KLMA_30483_peptide_translation | 677 ATP + 1354 H2O + 677 GTP + 17 Val-tRNA(Val) + 23 Ile-tRNA(Ile) + 29 Leu-tRNA(Leu) + Trp-tRNA(Trp) + 9 Met-tRNA(Met) + Cys-tRNA(Cys) + 4 His-tRNA(His) + 11 Tyr-tRNA(Tyr) + 28 Ala-tRNA(Ala) + 19 Asn-tRNA(Asn) + 18 Gln-tRNA(Gln) + 21 Gly-tRNA(Gly) + 23 Lys-tRNA(Lys) + 18 Phe-tRNA(Phe) + 16 Pro-tRNA(Pro) + 37 Ser-tRNA(Ser) + 25 Thr-tRNA(Thr) + 9 Asp-tRNA(Asp) + 9 s_0428 + 20 s_0748 -> 1354 H+ + 677 ADP + 1354 phosphate + 677 GDP + 17 tRNA(Val), cytoplasmic + 23 tRNA(Ile), cytoplasmic + 29 tRNA(Leu), cytoplasmic + tRNA(Trp), cytoplasmic + 9 tRNA(Met), cytoplasmic + tRNA(Cys), cytoplasmic + 4 tRNA(His), cytoplasmic + 11 tRNA(Tyr), cytoplasmic + 28 tRNA(Ala), cytoplasmic + 19 tRNA(Asn), cytoplasmic + 18 tRNA(Gln), cytoplasmic + 21 tRNA(Gly), cytoplasmic + 23 tRNA(Lys), cytoplasmic + 18 tRNA(Phe), cytoplasmic + 16 tRNA(Pro), cytoplasmic + 37 tRNA(Ser), cytoplasmic + 25 tRNA(Thr), cytoplasmic + 9 tRNA(Asp), cytoplasmic + 9 s_1583 + 20 s_1591 + KLMA 30483 peptide | cytoplasm | - | - | -
r_KLMA_30484_peptide_translation | 589 ATP + 1178 H2O + 589 GTP + 15 Val-tRNA(Val) + 10 Ile-tRNA(Ile) + 41 Leu-tRNA(Leu) + Trp-tRNA(Trp) + 3 Met-tRNA(Met) + Cys-tRNA(Cys) + 3 His-tRNA(His) + 13 Tyr-tRNA(Tyr) + 32 Ala-tRNA(Ala) + 17 Asn-tRNA(Asn) + 20 Gln-tRNA(Gln) + 8 Gly-tRNA(Gly) + 16 Lys-tRNA(Lys) + 16 Phe-tRNA(Phe) + 8 Pro-tRNA(Pro) + 24 Ser-tRNA(Ser) + 24 Thr-tRNA(Thr) + 20 Asp-tRNA(Asp) + 3 s_0428 + 19 s_0748 -> 1178 H+ + 589 ADP + 1178 phosphate + 589 GDP + 15 tRNA(Val), cytoplasmic + 10 tRNA(Ile), cytoplasmic + 41 tRNA(Leu), cytoplasmic + tRNA(Trp), cytoplasmic + 3 tRNA(Met), cytoplasmic + tRNA(Cys), cytoplasmic + 3 tRNA(His), cytoplasmic + 13 tRNA(Tyr), cytoplasmic + 32 tRNA(Ala), cytoplasmic + 17 tRNA(Asn), cytoplasmic + 20 tRNA(Gln), cytoplasmic + 8 tRNA(Gly), cytoplasmic + 16 tRNA(Lys), cytoplasmic + 16 tRNA(Phe), cytoplasmic + 8 tRNA(Pro), cytoplasmic + 24 tRNA(Ser), cytoplasmic + 24 tRNA(Thr), cytoplasmic + 20 tRNA(Asp), cytoplasmic + 3 s_1583 + 19 s_1591 + KLMA 30484 peptide | cytoplasm | - | - | -
r_KLMA_30502_peptide_translation | 2017 ATP + 4034 H2O + 2017 GTP + 89 Val-tRNA(Val) + 68 Ile-tRNA(Ile) + 61 Leu-tRNA(Leu) + Trp-tRNA(Trp) + 13 Met-tRNA(Met) + 3 Cys-tRNA(Cys) + 17 His-tRNA(His) + 17 Tyr-tRNA(Tyr) + 67 Ala-tRNA(Ala) + 49 Asn-tRNA(Asn) + 22 Gln-tRNA(Gln) + 31 Gly-tRNA(Gly) + 64 Lys-tRNA(Lys) + 21 Phe-tRNA(Phe) + 29 Pro-tRNA(Pro) + 153 Ser-tRNA(Ser) + 122 Thr-tRNA(Thr) + 59 Asp-tRNA(Asp) + 15 s_0428 + 107 s_0748 -> 4034 H+ + 2017 ADP + 4034 phosphate + 2017 GDP + 89 tRNA(Val), cytoplasmic + 68 tRNA(Ile), cytoplasmic + 61 tRNA(Leu), cytoplasmic + tRNA(Trp), cytoplasmic + 13 tRNA(Met), cytoplasmic + 3 tRNA(Cys), cytoplasmic + 17 tRNA(His), cytoplasmic + 17 tRNA(Tyr), cytoplasmic + 67 tRNA(Ala), cytoplasmic + 49 tRNA(Asn), cytoplasmic + 22 tRNA(Gln), cytoplasmic + 31 tRNA(Gly), cytoplasmic + 64 tRNA(Lys), cytoplasmic + 21 tRNA(Phe), cytoplasmic + 29 tRNA(Pro), cytoplasmic + 153 tRNA(Ser), cytoplasmic + 122 tRNA(Thr), cytoplasmic + 59 tRNA(Asp), cytoplasmic + 15 s_1583 + 107 s_1591 + KLMA 30502 peptide | cytoplasm | - | - | -
r_KLMA_30512_peptide_translation | 665 ATP + 1330 H2O + 665 GTP + 20 Val-tRNA(Val) + 18 Ile-tRNA(Ile) + 32 Leu-tRNA(Leu) + 14 Trp-tRNA(Trp) + 9 Met-tRNA(Met) + 4 Cys-tRNA(Cys) + 7 His-tRNA(His) + 18 Tyr-tRNA(Tyr) + 17 Ala-tRNA(Ala) + 14 Asn-tRNA(Asn) + 11 Gln-tRNA(Gln) + 18 Gly-tRNA(Gly) + 18 Lys-tRNA(Lys) + 21 Phe-tRNA(Phe) + 12 Pro-tRNA(Pro) + 21 Ser-tRNA(Ser) + 9 Thr-tRNA(Thr) + 22 Asp-tRNA(Asp) + 19 s_0428 + 28 s_0748 -> 1330 H+ + 665 ADP + 1330 phosphate + 665 GDP + 20 tRNA(Val), cytoplasmic + 18 tRNA(Ile), cytoplasmic + 32 tRNA(Leu), cytoplasmic + 14 tRNA(Trp), cytoplasmic + 9 tRNA(Met), cytoplasmic + 4 tRNA(Cys), cytoplasmic + 7 tRNA(His), cytoplasmic + 18 tRNA(Tyr), cytoplasmic + 17 tRNA(Ala), cytoplasmic + 14 tRNA(Asn), cytoplasmic + 11 tRNA(Gln), cytoplasmic + 18 tRNA(Gly), cytoplasmic + 18 tRNA(Lys), cytoplasmic + 21 tRNA(Phe), cytoplasmic + 12 tRNA(Pro), cytoplasmic + 21 tRNA(Ser), cytoplasmic + 9 tRNA(Thr), cytoplasmic + 22 tRNA(Asp), cytoplasmic + 19 s_1583 + 28 s_1591 + KLMA 30512 peptide | cytoplasm | - | - | -
r_KLMA_30519_peptide_translation | 1947 ATP + 3894 H2O + 1947 GTP + 76 Val-tRNA(Val) + 77 Ile-tRNA(Ile) + 116 Leu-tRNA(Leu) + 5 Trp-tRNA(Trp) + 17 Met-tRNA(Met) + 8 Cys-tRNA(Cys) + 18 His-tRNA(His) + 28 Tyr-tRNA(Tyr) + 63 Ala-tRNA(Ala) + 50 Asn-tRNA(Asn) + 28 Gln-tRNA(Gln) + 36 Gly-tRNA(Gly) + 74 Lys-tRNA(Lys) + 26 Phe-tRNA(Phe) + 30 Pro-tRNA(Pro) + 79 Ser-tRNA(Ser) + 60 Thr-tRNA(Thr) + 63 Asp-tRNA(Asp) + 42 s_0428 + 77 s_0748 -> 3894 H+ + 1947 ADP + 3894 phosphate + 1947 GDP + 76 tRNA(Val), cytoplasmic + 77 tRNA(Ile), cytoplasmic + 116 tRNA(Leu), cytoplasmic + 5 tRNA(Trp), cytoplasmic + 17 tRNA(Met), cytoplasmic + 8 tRNA(Cys), cytoplasmic + 18 tRNA(His), cytoplasmic + 28 tRNA(Tyr), cytoplasmic + 63 tRNA(Ala), cytoplasmic + 50 tRNA(Asn), cytoplasmic + 28 tRNA(Gln), cytoplasmic + 36 tRNA(Gly), cytoplasmic + 74 tRNA(Lys), cytoplasmic + 26 tRNA(Phe), cytoplasmic + 30 tRNA(Pro), cytoplasmic + 79 tRNA(Ser), cytoplasmic + 60 tRNA(Thr), cytoplasmic + 63 tRNA(Asp), cytoplasmic + 42 s_1583 + 77 s_1591 + KLMA 30519 peptide | cytoplasm | - | - | -
r_KLMA_30546_peptide_translation | 1091 ATP + 2182 H2O + 1091 GTP + 45 Val-tRNA(Val) + 35 Ile-tRNA(Ile) + 51 Leu-tRNA(Leu) + Trp-tRNA(Trp) + 4 Met-tRNA(Met) + 3 Cys-tRNA(Cys) + 11 His-tRNA(His) + 10 Tyr-tRNA(Tyr) + 57 Ala-tRNA(Ala) + 30 Asn-tRNA(Asn) + 11 Gln-tRNA(Gln) + 29 Gly-tRNA(Gly) + 47 Lys-tRNA(Lys) + 22 Phe-tRNA(Phe) + 22 Pro-tRNA(Pro) + 37 Ser-tRNA(Ser) + 28 Thr-tRNA(Thr) + 48 Asp-tRNA(Asp) + 13 s_0428 + 41 s_0748 -> 2182 H+ + 1091 ADP + 2182 phosphate + 1091 GDP + 45 tRNA(Val), cytoplasmic + 35 tRNA(Ile), cytoplasmic + 51 tRNA(Leu), cytoplasmic + tRNA(Trp), cytoplasmic + 4 tRNA(Met), cytoplasmic + 3 tRNA(Cys), cytoplasmic + 11 tRNA(His), cytoplasmic + 10 tRNA(Tyr), cytoplasmic + 57 tRNA(Ala), cytoplasmic + 30 tRNA(Asn), cytoplasmic + 11 tRNA(Gln), cytoplasmic + 29 tRNA(Gly), cytoplasmic + 47 tRNA(Lys), cytoplasmic + 22 tRNA(Phe), cytoplasmic + 22 tRNA(Pro), cytoplasmic + 37 tRNA(Ser), cytoplasmic + 28 tRNA(Thr), cytoplasmic + 48 tRNA(Asp), cytoplasmic + 13 s_1583 + 41 s_1591 + KLMA 30546 peptide | cytoplasm | - | - | -
r_KLMA_30694_peptide_translation | 1723 ATP + 3446 H2O + 1723 GTP + 35 Val-tRNA(Val) + 76 Ile-tRNA(Ile) + 106 Leu-tRNA(Leu) + 6 Trp-tRNA(Trp) + 20 Met-tRNA(Met) + 5 Cys-tRNA(Cys) + 14 His-tRNA(His) + 28 Tyr-tRNA(Tyr) + 26 Ala-tRNA(Ala) + 51 Asn-tRNA(Asn) + 41 Gln-tRNA(Gln) + 15 Gly-tRNA(Gly) + 70 Lys-tRNA(Lys) + 55 Phe-tRNA(Phe) + 24 Pro-tRNA(Pro) + 84 Ser-tRNA(Ser) + 46 Thr-tRNA(Thr) + 67 Asp-tRNA(Asp) + 25 s_0428 + 67 s_0748 -> 3446 H+ + 1723 ADP + 3446 phosphate + 1723 GDP + 35 tRNA(Val), cytoplasmic + 76 tRNA(Ile), cytoplasmic + 106 tRNA(Leu), cytoplasmic + 6 tRNA(Trp), cytoplasmic + 20 tRNA(Met), cytoplasmic + 5 tRNA(Cys), cytoplasmic + 14 tRNA(His), cytoplasmic + 28 tRNA(Tyr), cytoplasmic + 26 tRNA(Ala), cytoplasmic + 51 tRNA(Asn), cytoplasmic + 41 tRNA(Gln), cytoplasmic + 15 tRNA(Gly), cytoplasmic + 70 tRNA(Lys), cytoplasmic + 55 tRNA(Phe), cytoplasmic + 24 tRNA(Pro), cytoplasmic + 84 tRNA(Ser), cytoplasmic + 46 tRNA(Thr), cytoplasmic + 67 tRNA(Asp), cytoplasmic + 25 s_1583 + 67 s_1591 + KLMA 30694 peptide | cytoplasm | - | - | -
r_KLMA_40137_peptide_translation | 1163 ATP + 2326 H2O + 1163 GTP + 42 Val-tRNA(Val) + 44 Ile-tRNA(Ile) + 77 Leu-tRNA(Leu) + 15 Trp-tRNA(Trp) + 11 Met-tRNA(Met) + 6 Cys-tRNA(Cys) + 10 His-tRNA(His) + 26 Tyr-tRNA(Tyr) + 45 Ala-tRNA(Ala) + 29 Asn-tRNA(Asn) + 17 Gln-tRNA(Gln) + 36 Gly-tRNA(Gly) + 24 Lys-tRNA(Lys) + 32 Phe-tRNA(Phe) + 23 Pro-tRNA(Pro) + 41 Ser-tRNA(Ser) + 33 Thr-tRNA(Thr) + 23 Asp-tRNA(Asp) + 23 s_0428 + 24 s_0748 -> 2326 H+ + 1163 ADP + 2326 phosphate + 1163 GDP + 42 tRNA(Val), cytoplasmic + 44 tRNA(Ile), cytoplasmic + 77 tRNA(Leu), cytoplasmic + 15 tRNA(Trp), cytoplasmic + 11 tRNA(Met), cytoplasmic + 6 tRNA(Cys), cytoplasmic + 10 tRNA(His), cytoplasmic + 26 tRNA(Tyr), cytoplasmic + 45 tRNA(Ala), cytoplasmic + 29 tRNA(Asn), cytoplasmic + 17 tRNA(Gln), cytoplasmic + 36 tRNA(Gly), cytoplasmic + 24 tRNA(Lys), cytoplasmic + 32 tRNA(Phe), cytoplasmic + 23 tRNA(Pro), cytoplasmic + 41 tRNA(Ser), cytoplasmic + 33 tRNA(Thr), cytoplasmic + 23 tRNA(Asp), cytoplasmic + 23 s_1583 + 24 s_1591 + KLMA 40137 peptide | cytoplasm | - | - | -
r_KLMA_40185_peptide_translation | 607 ATP + 1214 H2O + 607 GTP + 13 Val-tRNA(Val) + 15 Ile-tRNA(Ile) + 39 Leu-tRNA(Leu) + 3 Trp-tRNA(Trp) + 7 Met-tRNA(Met) + 2 Cys-tRNA(Cys) + 6 His-tRNA(His) + 19 Tyr-tRNA(Tyr) + 20 Ala-tRNA(Ala) + 13 Asn-tRNA(Asn) + 12 Gln-tRNA(Gln) + 21 Gly-tRNA(Gly) + 20 Lys-tRNA(Lys) + 18 Phe-tRNA(Phe) + 5 Pro-tRNA(Pro) + 24 Ser-tRNA(Ser) + 12 Thr-tRNA(Thr) + 19 Asp-tRNA(Asp) + 13 s_0428 + 22 s_0748 -> 1214 H+ + 607 ADP + 1214 phosphate + 607 GDP + 13 tRNA(Val), cytoplasmic + 15 tRNA(Ile), cytoplasmic + 39 tRNA(Leu), cytoplasmic + 3 tRNA(Trp), cytoplasmic + 7 tRNA(Met), cytoplasmic + 2 tRNA(Cys), cytoplasmic + 6 tRNA(His), cytoplasmic + 19 tRNA(Tyr), cytoplasmic + 20 tRNA(Ala), cytoplasmic + 13 tRNA(Asn), cytoplasmic + 12 tRNA(Gln), cytoplasmic + 21 tRNA(Gly), cytoplasmic + 20 tRNA(Lys), cytoplasmic + 18 tRNA(Phe), cytoplasmic + 5 tRNA(Pro), cytoplasmic + 24 tRNA(Ser), cytoplasmic + 12 tRNA(Thr), cytoplasmic + 19 tRNA(Asp), cytoplasmic + 13 s_1583 + 22 s_1591 + KLMA 40185 peptide | cytoplasm | - | - | -
r_KLMA_40289_peptide_translation | 315 ATP + 630 H2O + 315 GTP + 9 Val-tRNA(Val) + 16 Ile-tRNA(Ile) + 15 Leu-tRNA(Leu) + Trp-tRNA(Trp) + 8 Met-tRNA(Met) + 3 Cys-tRNA(Cys) + 3 His-tRNA(His) + 7 Tyr-tRNA(Tyr) + 7 Ala-tRNA(Ala) + 5 Asn-tRNA(Asn) + 6 Gln-tRNA(Gln) + 4 Gly-tRNA(Gly) + 11 Lys-tRNA(Lys) + 6 Phe-tRNA(Phe) + Pro-tRNA(Pro) + 14 Ser-tRNA(Ser) + 9 Thr-tRNA(Thr) + 12 Asp-tRNA(Asp) + 8 s_0428 + 12 s_0748 -> 630 H+ + 315 ADP + 630 phosphate + 315 GDP + 9 tRNA(Val), cytoplasmic + 16 tRNA(Ile), cytoplasmic + 15 tRNA(Leu), cytoplasmic + tRNA(Trp), cytoplasmic + 8 tRNA(Met), cytoplasmic + 3 tRNA(Cys), cytoplasmic + 3 tRNA(His), cytoplasmic + 7 tRNA(Tyr), cytoplasmic + 7 tRNA(Ala), cytoplasmic + 5 tRNA(Asn), cytoplasmic + 6 tRNA(Gln), cytoplasmic + 4 tRNA(Gly), cytoplasmic + 11 tRNA(Lys), cytoplasmic + 6 tRNA(Phe), cytoplasmic + tRNA(Pro), cytoplasmic + 14 tRNA(Ser), cytoplasmic + 9 tRNA(Thr), cytoplasmic + 12 tRNA(Asp), cytoplasmic + 8 s_1583 + 12 s_1591 + KLMA 40289 peptide | cytoplasm | - | - | -
r_KLMA_40330_peptide_translation | 381 ATP + 762 H2O + 381 GTP + 12 Val-tRNA(Val) + 14 Ile-tRNA(Ile) + 26 Leu-tRNA(Leu) + Trp-tRNA(Trp) + 4 Met-tRNA(Met) + 5 His-tRNA(His) + 6 Tyr-tRNA(Tyr) + 12 Ala-tRNA(Ala) + 9 Asn-tRNA(Asn) + 6 Gln-tRNA(Gln) + 12 Gly-tRNA(Gly) + 14 Lys-tRNA(Lys) + 7 Phe-tRNA(Phe) + 7 Pro-tRNA(Pro) + 13 Ser-tRNA(Ser) + 7 Thr-tRNA(Thr) + 15 Asp-tRNA(Asp) + 5 s_0428 + 15 s_0748 -> 762 H+ + 381 ADP + 762 phosphate + 381 GDP + 12 tRNA(Val), cytoplasmic + 14 tRNA(Ile), cytoplasmic + 26 tRNA(Leu), cytoplasmic + tRNA(Trp), cytoplasmic + 4 tRNA(Met), cytoplasmic + 5 tRNA(His), cytoplasmic + 6 tRNA(Tyr), cytoplasmic + 12 tRNA(Ala), cytoplasmic + 9 tRNA(Asn), cytoplasmic + 6 tRNA(Gln), cytoplasmic + 12 tRNA(Gly), cytoplasmic + 14 tRNA(Lys), cytoplasmic + 7 tRNA(Phe), cytoplasmic + 7 tRNA(Pro), cytoplasmic + 13 tRNA(Ser), cytoplasmic + 7 tRNA(Thr), cytoplasmic + 15 tRNA(Asp), cytoplasmic + 5 s_1583 + 15 s_1591 + KLMA 40330 peptide | cytoplasm | - | - | -
r_KLMA_40380_peptide_translation | 333 ATP + 666 H2O + 333 GTP + 7 Val-tRNA(Val) + 11 Ile-tRNA(Ile) + 20 Leu-tRNA(Leu) + 3 Trp-tRNA(Trp) + 5 Met-tRNA(Met) + 5 Cys-tRNA(Cys) + 3 His-tRNA(His) + 4 Tyr-tRNA(Tyr) + 5 Ala-tRNA(Ala) + 10 Asn-tRNA(Asn) + 6 Gln-tRNA(Gln) + 8 Gly-tRNA(Gly) + 10 Lys-tRNA(Lys) + 6 Phe-tRNA(Phe) + 16 Pro-tRNA(Pro) + 16 Ser-tRNA(Ser) + 3 Thr-tRNA(Thr) + 10 Asp-tRNA(Asp) + 6 s_0428 + 12 s_0748 -> 666 H+ + 333 ADP + 666 phosphate + 333 GDP + 7 tRNA(Val), cytoplasmic + 11 tRNA(Ile), cytoplasmic + 20 tRNA(Leu), cytoplasmic + 3 tRNA(Trp), cytoplasmic + 5 tRNA(Met), cytoplasmic + 5 tRNA(Cys), cytoplasmic + 3 tRNA(His), cytoplasmic + 4 tRNA(Tyr), cytoplasmic + 5 tRNA(Ala), cytoplasmic + 10 tRNA(Asn), cytoplasmic + 6 tRNA(Gln), cytoplasmic + 8 tRNA(Gly), cytoplasmic + 10 tRNA(Lys), cytoplasmic + 6 tRNA(Phe), cytoplasmic + 16 tRNA(Pro), cytoplasmic + 16 tRNA(Ser), cytoplasmic + 3 tRNA(Thr), cytoplasmic + 10 tRNA(Asp), cytoplasmic + 6 s_1583 + 12 s_1591 + KLMA 40380 peptide | cytoplasm | - | - | -
r_KLMA_40448_peptide_translation | 293 ATP + 586 H2O + 293 GTP + 7 Val-tRNA(Val) + 14 Ile-tRNA(Ile) + 15 Leu-tRNA(Leu) + 2 Trp-tRNA(Trp) + 6 Met-tRNA(Met) + 3 Cys-tRNA(Cys) + 8 His-tRNA(His) + 7 Tyr-tRNA(Tyr) + 6 Ala-tRNA(Ala) + 7 Asn-tRNA(Asn) + 3 Gln-tRNA(Gln) + 5 Gly-tRNA(Gly) + 12 Lys-tRNA(Lys) + 6 Phe-tRNA(Phe) + 3 Pro-tRNA(Pro) + 11 Ser-tRNA(Ser) + 11 Thr-tRNA(Thr) + 7 Asp-tRNA(Asp) + 6 s_0428 + 7 s_0748 -> 586 H+ + 293 ADP + 586 phosphate + 293 GDP + 7 tRNA(Val), cytoplasmic + 14 tRNA(Ile), cytoplasmic + 15 tRNA(Leu), cytoplasmic + 2 tRNA(Trp), cytoplasmic + 6 tRNA(Met), cytoplasmic + 3 tRNA(Cys), cytoplasmic + 8 tRNA(His), cytoplasmic + 7 tRNA(Tyr), cytoplasmic + 6 tRNA(Ala), cytoplasmic + 7 tRNA(Asn), cytoplasmic + 3 tRNA(Gln), cytoplasmic + 5 tRNA(Gly), cytoplasmic + 12 tRNA(Lys), cytoplasmic + 6 tRNA(Phe), cytoplasmic + 3 tRNA(Pro), cytoplasmic + 11 tRNA(Ser), cytoplasmic + 11 tRNA(Thr), cytoplasmic + 7 tRNA(Asp), cytoplasmic + 6 s_1583 + 7 s_1591 + KLMA 40448 peptide | cytoplasm | - | - | -
r_KLMA_40481_peptide_translation | 1563 ATP + 3126 H2O + 1563 GTP + 41 Val-tRNA(Val) + 37 Ile-tRNA(Ile) + 91 Leu-tRNA(Leu) + 16 Trp-tRNA(Trp) + 21 Met-tRNA(Met) + 10 Cys-tRNA(Cys) + 16 His-tRNA(His) + 39 Tyr-tRNA(Tyr) + 35 Ala-tRNA(Ala) + 42 Asn-tRNA(Asn) + 19 Gln-tRNA(Gln) + 43 Gly-tRNA(Gly) + 49 Lys-tRNA(Lys) + 45 Phe-tRNA(Phe) + 36 Pro-tRNA(Pro) + 59 Ser-tRNA(Ser) + 57 Thr-tRNA(Thr) + 48 Asp-tRNA(Asp) + 38 s_0428 + 39 s_0748 -> 3126 H+ + 1563 ADP + 3126 phosphate + 1563 GDP + 41 tRNA(Val), cytoplasmic + 37 tRNA(Ile), cytoplasmic + 91 tRNA(Leu), cytoplasmic + 16 tRNA(Trp), cytoplasmic + 21 tRNA(Met), cytoplasmic + 10 tRNA(Cys), cytoplasmic + 16 tRNA(His), cytoplasmic + 39 tRNA(Tyr), cytoplasmic + 35 tRNA(Ala), cytoplasmic + 42 tRNA(Asn), cytoplasmic + 19 tRNA(Gln), cytoplasmic + 43 tRNA(Gly), cytoplasmic + 49 tRNA(Lys), cytoplasmic + 45 tRNA(Phe), cytoplasmic + 36 tRNA(Pro), cytoplasmic + 59 tRNA(Ser), cytoplasmic + 57 tRNA(Thr), cytoplasmic + 48 tRNA(Asp), cytoplasmic + 38 s_1583 + 39 s_1591 + KLMA 40481 peptide | cytoplasm | - | - | -
r_KLMA_40545_peptide_translation | 1277 ATP + 2554 H2O + 1277 GTP + 30 Val-tRNA(Val) + 43 Ile-tRNA(Ile) + 70 Leu-tRNA(Leu) + 4 Trp-tRNA(Trp) + 7 Met-tRNA(Met) + 5 Cys-tRNA(Cys) + 12 His-tRNA(His) + 27 Tyr-tRNA(Tyr) + 40 Ala-tRNA(Ala) + 36 Asn-tRNA(Asn) + 20 Gln-tRNA(Gln) + 17 Gly-tRNA(Gly) + 84 Lys-tRNA(Lys) + 23 Phe-tRNA(Phe) + 20 Pro-tRNA(Pro) + 57 Ser-tRNA(Ser) + 28 Thr-tRNA(Thr) + 45 Asp-tRNA(Asp) + 22 s_0428 + 48 s_0748 -> 2554 H+ + 1277 ADP + 2554 phosphate + 1277 GDP + 30 tRNA(Val), cytoplasmic + 43 tRNA(Ile), cytoplasmic + 70 tRNA(Leu), cytoplasmic + 4 tRNA(Trp), cytoplasmic + 7 tRNA(Met), cytoplasmic + 5 tRNA(Cys), cytoplasmic + 12 tRNA(His), cytoplasmic + 27 tRNA(Tyr), cytoplasmic + 40 tRNA(Ala), cytoplasmic + 36 tRNA(Asn), cytoplasmic + 20 tRNA(Gln), cytoplasmic + 17 tRNA(Gly), cytoplasmic + 84 tRNA(Lys), cytoplasmic + 23 tRNA(Phe), cytoplasmic + 20 tRNA(Pro), cytoplasmic + 57 tRNA(Ser), cytoplasmic + 28 tRNA(Thr), cytoplasmic + 45 tRNA(Asp), cytoplasmic + 22 s_1583 + 48 s_1591 + KLMA 40545 peptide | cytoplasm | - | - | -
r_KLMA_40560_peptide_translation | 1777 ATP + 3554 H2O + 1777 GTP + 64 Val-tRNA(Val) + 50 Ile-tRNA(Ile) + 81 Leu-tRNA(Leu) + 19 Trp-tRNA(Trp) + 6 Met-tRNA(Met) + 7 Cys-tRNA(Cys) + 14 His-tRNA(His) + 33 Tyr-tRNA(Tyr) + 56 Ala-tRNA(Ala) + 43 Asn-tRNA(Asn) + 25 Gln-tRNA(Gln) + 66 Gly-tRNA(Gly) + 64 Lys-tRNA(Lys) + 45 Phe-tRNA(Phe) + 33 Pro-tRNA(Pro) + 55 Ser-tRNA(Ser) + 51 Thr-tRNA(Thr) + 66 Asp-tRNA(Asp) + 27 s_0428 + 83 s_0748 -> 3554 H+ + 1777 ADP + 3554 phosphate + 1777 GDP + 64 tRNA(Val), cytoplasmic + 50 tRNA(Ile), cytoplasmic + 81 tRNA(Leu), cytoplasmic + 19 tRNA(Trp), cytoplasmic + 6 tRNA(Met), cytoplasmic + 7 tRNA(Cys), cytoplasmic + 14 tRNA(His), cytoplasmic + 33 tRNA(Tyr), cytoplasmic + 56 tRNA(Ala), cytoplasmic + 43 tRNA(Asn), cytoplasmic + 25 tRNA(Gln), cytoplasmic + 66 tRNA(Gly), cytoplasmic + 64 tRNA(Lys), cytoplasmic + 45 tRNA(Phe), cytoplasmic + 33 tRNA(Pro), cytoplasmic + 55 tRNA(Ser), cytoplasmic + 51 tRNA(Thr), cytoplasmic + 66 tRNA(Asp), cytoplasmic + 27 s_1583 + 83 s_1591 + KLMA 40560 peptide | cytoplasm | - | - | -
r_KLMA_40599_peptide_translation | 1069 ATP + 2138 H2O + 1069 GTP + 44 Val-tRNA(Val) + 36 Ile-tRNA(Ile) + 64 Leu-tRNA(Leu) + 7 Trp-tRNA(Trp) + 12 Met-tRNA(Met) + 3 Cys-tRNA(Cys) + 10 His-tRNA(His) + 17 Tyr-tRNA(Tyr) + 20 Ala-tRNA(Ala) + 40 Asn-tRNA(Asn) + 21 Gln-tRNA(Gln) + 19 Gly-tRNA(Gly) + 26 Lys-tRNA(Lys) + 24 Phe-tRNA(Phe) + 27 Pro-tRNA(Pro) + 49 Ser-tRNA(Ser) + 28 Thr-tRNA(Thr) + 32 Asp-tRNA(Asp) + 19 s_0428 + 36 s_0748 -> 2138 H+ + 1069 ADP + 2138 phosphate + 1069 GDP + 44 tRNA(Val), cytoplasmic + 36 tRNA(Ile), cytoplasmic + 64 tRNA(Leu), cytoplasmic + 7 tRNA(Trp), cytoplasmic + 12 tRNA(Met), cytoplasmic + 3 tRNA(Cys), cytoplasmic + 10 tRNA(His), cytoplasmic + 17 tRNA(Tyr), cytoplasmic + 20 tRNA(Ala), cytoplasmic + 40 tRNA(Asn), cytoplasmic + 21 tRNA(Gln), cytoplasmic + 19 tRNA(Gly), cytoplasmic + 26 tRNA(Lys), cytoplasmic + 24 tRNA(Phe), cytoplasmic + 27 tRNA(Pro), cytoplasmic + 49 tRNA(Ser), cytoplasmic + 28 tRNA(Thr), cytoplasmic + 32 tRNA(Asp), cytoplasmic + 19 s_1583 + 36 s_1591 + KLMA 40599 peptide | cytoplasm | - | - | -
r_KLMA_40601_peptide_translation | 1247 ATP + 2494 H2O + 1247 GTP + 30 Val-tRNA(Val) + 39 Ile-tRNA(Ile) + 77 Leu-tRNA(Leu) + 6 Trp-tRNA(Trp) + 14 Met-tRNA(Met) + 8 Cys-tRNA(Cys) + 13 His-tRNA(His) + 19 Tyr-tRNA(Tyr) + 30 Ala-tRNA(Ala) + 36 Asn-tRNA(Asn) + 25 Gln-tRNA(Gln) + 17 Gly-tRNA(Gly) + 45 Lys-tRNA(Lys) + 22 Phe-tRNA(Phe) + 29 Pro-tRNA(Pro) + 61 Ser-tRNA(Ser) + 24 Thr-tRNA(Thr) + 41 Asp-tRNA(Asp) + 22 s_0428 + 65 s_0748 -> 2494 H+ + 1247 ADP + 2494 phosphate + 1247 GDP + 30 tRNA(Val), cytoplasmic + 39 tRNA(Ile), cytoplasmic + 77 tRNA(Leu), cytoplasmic + 6 tRNA(Trp), cytoplasmic + 14 tRNA(Met), cytoplasmic + 8 tRNA(Cys), cytoplasmic + 13 tRNA(His), cytoplasmic + 19 tRNA(Tyr), cytoplasmic + 30 tRNA(Ala), cytoplasmic + 36 tRNA(Asn), cytoplasmic + 25 tRNA(Gln), cytoplasmic + 17 tRNA(Gly), cytoplasmic + 45 tRNA(Lys), cytoplasmic + 22 tRNA(Phe), cytoplasmic + 29 tRNA(Pro), cytoplasmic + 61 tRNA(Ser), cytoplasmic + 24 tRNA(Thr), cytoplasmic + 41 tRNA(Asp), cytoplasmic + 22 s_1583 + 65 s_1591 + KLMA 40601 peptide | cytoplasm | - | - | -